bin53.fa_assembly.RAST.mdl (vicru93/Community-scale-metabolic-modelling-in-AD): Cysteine and methionine metabolism
Organism: an organism or community that the file does not name
18 reactions and 28 genes.
The model file names no subsystems; reactions are grouped by the subsystem or pathway that their identifiers have in BiGG, VMH, KEGG or MetaCyc, so a group may be only a fragment of its pathway.

reaction | equation | compartment | EC | gene rule | PMID
rxn00423_c0: acetyl-CoA:L-serine O-acetyltransferase | Acetyl-CoA + L-Serine => CoA + O-Acetyl-L-serine | cytosol | 2.3.1.30 | bin53.fa_assembly.RAST.CDS.346 and bin53.fa_assembly.RAST.CDS.346_mRNA | -
rxn00649_c0: O3-acetyl-L-serine:hydrogen-sulfide 2-amino-2-carboxyethyltransferase | H2S + O-Acetyl-L-serine => Acetate + L-Cysteine | cytosol | 2.5.1.47, 2.5.1.65 | bin53.fa_assembly.RAST.CDS.2017_mRNA and bin53.fa_assembly.RAST.CDS.2017 | -
rxn00647_c0: L-Cysteine:2-oxoglutarate aminotransferase | 2-Oxoglutarate + L-Cysteine <=> L-Glutamate + Mercaptopyruvate | cytosol | 2.6.1.1, 2.6.1.3 | bin53.fa_assembly.RAST.CDS.2776_mRNA and bin53.fa_assembly.RAST.CDS.1331 and bin53.fa_assembly.RAST.CDS.1331_mRNA and bin53.fa_assembly.RAST.CDS.1602_mRNA and bin53.fa_assembly.RAST.CDS.1602 and bin53.fa_assembly.RAST.CDS.2776 and bin53.fa_assembly.RAST.CDS.3243 | -
rxn01757_c0: L-Cysteate:2-oxoglutarate aminotransferase | 2-Oxoglutarate + L-Cysteate <=> L-Glutamate + 3-Sulfopyruvate | cytosol | 2.6.1.1 | bin53.fa_assembly.RAST.CDS.2776_mRNA and bin53.fa_assembly.RAST.CDS.1331 and bin53.fa_assembly.RAST.CDS.1331_mRNA and bin53.fa_assembly.RAST.CDS.1602_mRNA and bin53.fa_assembly.RAST.CDS.1602 and bin53.fa_assembly.RAST.CDS.2776 and bin53.fa_assembly.RAST.CDS.3243 | -
rxn04934_c0: (R)-2-hydroxyacid:NAD+ oxidoreductase | NAD + (2R)-3-Sulfolactate <=> NADH + H+ + 3-Sulfopyruvate | cytosol | 1.1.1.272, 1.1.1.337 | bin53.fa_assembly.RAST.CDS.2298 and bin53.fa_assembly.RAST.CDS.2298_mRNA | -
rxn15395_c0: O-Succinyl-L-homoserine succinate-lyase (adding cysteine) | L-Cysteine + O-Succinyl-L-homoserine => Succinate + H+ + (2R)-2-azaniumyl-4-{[(2R)-2-azaniumyl-2-carboxylatoethyl]sulfanyl}butanoate | cytosol | 2.5.1.48, 4.2.99.9 | bin53.fa_assembly.RAST.CDS.2429 | -
rxn00952_c0: O-acetyl-L-homoserine:hydrogen sulfide S-(3-amino-3-carboxypropyl)transferase | H2S + O-Acetyl-L-homoserine => Acetate + Homocysteine | cytosol | 4.2.99.10, 2.5.1.49 | bin53.fa_assembly.RAST.CDS.2429 | -
rxn00693_c0: 5-Methyltetrahydrofolate:L-homocysteine S-methyltransferase | Homocysteine + 5-Methyltetrahydrofolate <=> L-Methionine + Tetrahydrofolate | cytosol | 2.1.1.13 | bin53.fa_assembly.RAST.CDS.711 and bin53.fa_assembly.RAST.CDS.711_mRNA | -
rxn00126_c0: ATP:L-methionine S-adenosyltransferase | H2O + ATP + L-Methionine => Phosphate + PPi + S-Adenosyl-L-methionine + H+ | cytosol | 2.5.1.6 | bin53.fa_assembly.RAST.CDS.64 and bin53.fa_assembly.RAST.CDS.2956 and bin53.fa_assembly.RAST.CDS.64_mRNA and bin53.fa_assembly.RAST.CDS.2956_mRNA | -
rxn00452_c0: S-Adenosyl-L-methionine:L-homocysteine S-methyltransferase | S-Adenosyl-L-methionine + Homocysteine => S-Adenosyl-homocysteine + L-Methionine + H+ | cytosol | 2.1.1.10 | - | -
rxn00141_c0: S-Adenosyl-L-homocysteine hydrolase | H2O + S-Adenosyl-homocysteine => Homocysteine + Adenosine | cytosol | 3.3.1.1 | bin53.fa_assembly.RAST.CDS.486 and bin53.fa_assembly.RAST.CDS.2955 and bin53.fa_assembly.RAST.CDS.2955_mRNA and bin53.fa_assembly.RAST.CDS.486_mRNA | -
rxn06077_c0: L-methionine:oxidized-thioredoxin S-oxidoreductase | H2O + L-Methionine + trdox <=> L-Methionine S-oxide + trdrd | cytosol | 1.8.4.14, 1.8.4.13 | bin53.fa_assembly.RAST.CDS.89_mRNA and bin53.fa_assembly.RAST.CDS.89 | -
rxn06078_c0: O-acetyl-L-homoserine acetate-lyase (L-homocysteine forming) | H2S2O3 + O-Acetyl-L-homoserine + trdrd => Acetate + H+ + Sulfite + Homocysteine + trdox | cytosol | - | bin53.fa_assembly.RAST.CDS.2429 | -
rxn00127_c0: S-adenosyl-L-methionine carboxy-lyase [(5-deoxy-5-adenosyl)(3-aminopropyl)methylsulfonium-forming] | S-Adenosyl-L-methionine + H+ => CO2 + S-Adenosylmethioninamine | cytosol | 4.1.1.50 | - | -
rxn01406_c0: S-Adenosylmethioninamine:putrescine 3-aminopropyltransferase | Putrescine + S-Adenosylmethioninamine => H+ + 5-Methylthioadenosine + Spermidine | cytosol | 2.5.1.16 | bin53.fa_assembly.RAST.CDS.473 and bin53.fa_assembly.RAST.CDS.473_mRNA | -
rxn00128_c0: S-adenosyl-L-methionine methylthioadenosine-lyase (1-aminocyclopropane-1-carboxylate-forming) | H+ + 5-Methylthioadenosine + 1-Aminocyclopropane-1-carboxylate => S-Adenosyl-L-methionine | cytosol | 4.4.1.14 | - | -
rxn01304_c0: Succinyl-CoA:L-homoserine O-succinyltransferase | Succinyl-CoA + L-Homoserine => CoA + O-Succinyl-L-homoserine | cytosol | 2.3.1.46 | - | -
rxn05957_c0: O4-succinyl-L-homoserine:hydrogen sulfide S-(3-amino-3-carboxypropyl)transferase | H2S + O-Succinyl-L-homoserine => Succinate + Homocysteine | cytosol | 2.5.1.48, 2.5.1.- | bin53.fa_assembly.RAST.CDS.2429 | -

Genes: bin53.fa_assembly.RAST.CDS.346, bin53.fa_assembly.RAST.CDS.346_mRNA, bin53.fa_assembly.RAST.CDS.2017_mRNA, bin53.fa_assembly.RAST.CDS.2017, bin53.fa_assembly.RAST.CDS.2429, bin53.fa_assembly.RAST.CDS.64, bin53.fa_assembly.RAST.CDS.2956, bin53.fa_assembly.RAST.CDS.64_mRNA, bin53.fa_assembly.RAST.CDS.2956_mRNA, bin53.fa_assembly.RAST.CDS.2776_mRNA, bin53.fa_assembly.RAST.CDS.1331, bin53.fa_assembly.RAST.CDS.1331_mRNA, bin53.fa_assembly.RAST.CDS.1602_mRNA, bin53.fa_assembly.RAST.CDS.1602, bin53.fa_assembly.RAST.CDS.2776, bin53.fa_assembly.RAST.CDS.3243, bin53.fa_assembly.RAST.CDS.89_mRNA, bin53.fa_assembly.RAST.CDS.89, bin53.fa_assembly.RAST.CDS.711, bin53.fa_assembly.RAST.CDS.711_mRNA, bin53.fa_assembly.RAST.CDS.473, bin53.fa_assembly.RAST.CDS.473_mRNA, bin53.fa_assembly.RAST.CDS.486, bin53.fa_assembly.RAST.CDS.2955, bin53.fa_assembly.RAST.CDS.2955_mRNA, bin53.fa_assembly.RAST.CDS.486_mRNA, bin53.fa_assembly.RAST.CDS.2298, bin53.fa_assembly.RAST.CDS.2298_mRNA